Lactobacillus rhamnosus LOCK900 (Tjmoutinho/Lactobacillus): Reactions with no subsystem (part 1 of 2)
Organism: Lacticaseibacillus rhamnosus
297 reactions and 216 genes.

1. N-Acyl-L-aspartate amidohydrolase (rxn00390_c), EC 3.5.1.15
   H2O + N-Acyl-L-aspartate ⇌ L-Aspartate + Carboxylic acid  (cytosol)
   Genes: 1316933_._3_._peg_._2697

2. aminopeptidase (rxn12637_c), EC 3.4.13.18
   H2O + gly-asp-L ⇌ Glycine + L-Aspartate  (cytosol)
   Genes: 1316933_._3_._peg_._983 or (1316933_._3_._peg_._1596 or 1316933_._3_._peg_._330)

3. Gly-Phe aminopeptidase (rxn12846_c), EC 3.4.11.2
   H2O + Gly-Phe ⇌ Glycine + L-Phenylalanine  (cytosol)
   Genes: 1316933_._3_._peg_._983 or (1316933_._3_._peg_._1596 or 1316933_._3_._peg_._330)

4. aminopeptidase (rxn12641_c), EC 3.4.13.18
   H2O + L-alanylglycine ⇌ Glycine + L-Alanine  (cytosol)
   Genes: 1316933_._3_._peg_._983 or (1316933_._3_._peg_._1596 or 1316933_._3_._peg_._330)

5. Gly-Try aminopeptidase (rxn12847_c), EC 3.4.11.2
   H2O + Gly-Tyr ⇌ Glycine + L-Tyrosine  (cytosol)
   Genes: 1316933_._3_._peg_._983 or (1316933_._3_._peg_._1596 or 1316933_._3_._peg_._330)

6. aminopeptidase (rxn12646_c), EC 3.4.13.18
   H2O + Gly-Gln ⇌ Glycine + L-Glutamine  (cytosol)
   Genes: 1316933_._3_._peg_._983 or (1316933_._3_._peg_._1596 or 1316933_._3_._peg_._330)

7. Gly-Cys aminopeptidase (rxn12844_c), EC 3.4.11.2
   H2O + Gly-Cys ⇌ Glycine + L-Cysteine  (cytosol)
   Genes: 1316933_._3_._peg_._983 or (1316933_._3_._peg_._1596 or 1316933_._3_._peg_._330)

8. methionyl aminopeptidase (rxn12634_c)
   H2O + gly-glu-L ⇌ L-Glutamate + Glycine  (cytosol)
   Genes: 1316933_._3_._peg_._983 or (1316933_._3_._peg_._1596 or 1316933_._3_._peg_._330)

9. 10-Formyltetrahydrofolate:L-glutamate ligase (ADP-forming) (rxn01210_c), EC 6.3.2.12, 6.3.2.17
   ATP + L-Glutamate + 10-Formyltetrahydrofolate → ADP + Phosphate + H+ + 10-Formyl-THF-L-glutamate  (cytosol)
   Genes: 1316933_._3_._peg_._1192 and 1316933_._3_._peg_._1192

10. methionyl aminopeptidase (rxn12640_c)
   H2O + ala-L-glu-L ⇌ L-Glutamate + L-Alanine  (cytosol)
   Genes: 1316933_._3_._peg_._983 or (1316933_._3_._peg_._1596 or 1316933_._3_._peg_._330)

11. 4-Hydroxy-L-glutamate:2-oxoglutarate aminotransferase (rxn02339_c), EC 2.6.1.23
   2-Oxoglutarate + 4-Hydroxy-L-glutamate ⇌ L-Glutamate + 4-Hydroxy-2-oxoglutarate  (cytosol)
   Genes: 1316933_._3_._peg_._1431 or 1316933_._3_._peg_._329

12. ATP:L-glutamate 1-phosphotransferase (rxn00181_c), EC 2.7.2.13
   ATP + L-Glutamate + H+ ⇌ ADP + L-Glutamyl 1-phosphate  (cytosol)
   Genes: 1316933_._3_._peg_._861

13. GramPositiveBiomass auto biomass (bio1)
   41.2914 ATP + 0.00793966 NAD + 0.00793966 NADP + 0.00793966 CoA + 0.00793966 FAD + 0.00793966 Pyridoxal phosphate + 0.00793966 S-Adenosyl-L-methionine + 0.261005 L-Glutamate + 0.00793966 Heme + 0.00793966 Mn2+ + 0.409331 Glycine + 0.00793966 Zn2+ + 0.267561 L-Alanine + 0.0424026 GTP + 0.323695 L-Lysine + 0.148326 L-Aspartate + 0.00793966 GSH + 0.00793966 Sulfate + 0.193398 L-Arginine + 0.0261242 CTP + 0.261005 L-Glutamine + 0.216753 L-Serine + 0.00793966 TPP + 0.00793966 Cu2+ + 0.113498 L-Methionine + 0.0282247 UTP + 0.00793966 Ca2+ + 0.0544956 L-Tryptophan + 0.176189 L-Phenylalanine + 41.257 H+ + 0.11104 L-Tyrosine + 0.056954 L-Cysteine + 0.00793966 Tetrahydrofolate + 0.00793966 Cl- + 0.34746 L-Leucine + 0.0142971 dATP + 0.00793966 Putrescine + 0.0819482 L-Histidine + 0.161028 L-Proline + 0.148326 L-Asparagine + 0.00793966 Co2+ + 0.307716 L-Valine + 0.186842 L-Threonine + 0.00793966 Calomide + 0.00793966 10-Formyltetrahydrofolate + 0.00793966 K+ + 0.00793966 Riboflavin + 0.0125772 dGTP + 0.00793966 Mg + 0.00793966 Spermidine + 0.270429 L-Isoleucine + 0.00793966 5-Methyltetrahydrofolate + 0.0125772 dCTP + 0.0142971 TTP + 0.00793966 Siroheme + 0.00180606 Bactoprenyl diphosphate + 0.00793966 Fe2+ + 0.00793966 fe3 + 0.00180606 tcam + 0.00793966 ACP + 0.00793966 2-Demethylmenaquinone 8 + 0.00793966 Menaquinone 8 + 0.00858713 phosphatidylethanolamine dioctadecanoyl + 0.00858713 Phosphatidylglycerol dioctadecanoyl + 0.00793966 Ubiquinone-8 + 0.00180606 Peptidoglycan polymer (n subunits) + 0.00180606 glycerol teichoic acid (n=45), linked, unsubstituted + 0.00180606 glycerol teichoic acid (n=45), linked, D-ala substituted + 0.00180606 glycerol teichoic acid (n=45), linked, glucose substituted + 0.00858713 Diisoheptadecanoylphosphatidylethanolamine + 0.00858713 Dianteisoheptadecanoylphosphatidylethanolamine + 0.00858713 Diisoheptadecanoylphosphatidylglycerol + 0.00858713 Dianteisoheptadecanoylphosphatidylglycerol + 0.00180606 Stearoyllipoteichoic acid (n=24), linked, unsubstituted + 0.00180606 Isoheptadecanoyllipoteichoic acid (n=24), linked, unsubstituted + 0.00180606 Anteisoheptadecanoyllipoteichoic acid (n=24), linked, unsubstituted + 0.00180606 Stearoyllipoteichoic acid (n=24), linked, glucose substituted + 0.00180606 Isoheptadecanoyllipoteichoic acid (n=24), linked, glucose substituted + 0.00180606 Anteisoheptadecanoyllipoteichoic acid (n=24), linked, glucose substituted + 0.00180606 Stearoyllipoteichoic acid (n=24), linked, N-acetyl-D-glucosamine + 0.00180606 Isoheptadecanoyllipoteichoic acid (n=24), linked, N-acetyl-D-glucosamine + 0.00180606 Anteisoheptadecanoyllipoteichoic acid (n=24), linked, N-acetyl-D-glucosamine + 0.00180606 Stearoyllipoteichoic acid (n=24), linked, D-alanine substituted + 0.00180606 Isoheptadecanoyllipoteichoic acid (n=24), linked, D-alanine substituted + 0.00180606 Anteisoheptadecanoyllipoteichoic acid (n=24), linked, D-alanine substituted + 0.00858713 Stearoylcardiolipin (B. subtilis) + 0.00858713 Isoheptadecanoylcardiolipin (B. subtilis) + 0.00858713 Anteisoheptadecanoylcardiolipin (B. subtilis) + Protein biosynthesis + DNA replication + RNA transcription → 45.354 H2O + 41.257 ADP + 41.2491 Phosphate + 0.184895 PPi + 0.00793966 Dimethylbenzimidazole + 0.00793966 Cobinamide + Biomass + 0.00793966 apo-ACP + 0.00722423 Peptidoglycan polymer (n-1 subunits)  (cytosol)

14. Peptidoglycan subunit synthesis (rxn10199_c)
   Undecaprenyl-diphospho-N-acetylmuramoyl--N-acetylglucosamine-L-ala-D-glu-meso-2-6-diaminopimeloyl-D-ala-D-ala + Peptidoglycan polymer (n-1 subunits) ⇌ Bactoprenyl diphosphate + Peptidoglycan polymer (n subunits)  (cytosol)
   Genes: 1316933_._3_._peg_._1426 or 1316933_._3_._peg_._1689 or 1316933_._3_._peg_._736

15. Teichoic acid (D-alanine substituted) export (rxn10196_c), EC 3.6.3.40
   Prenol-45n teichoic acid-alanine substituted + Peptidoglycan polymer (n-1 subunits) → H+ + Undecaprenylphosphate + glycerol teichoic acid (n=45), linked, D-ala substituted  (cytosol)

16. Teichoic acid (unsubstituted) export (rxn10194_c), EC 3.6.3.40
   Prenol-45n teichoic acid + Peptidoglycan polymer (n-1 subunits) → H+ + Undecaprenylphosphate + glycerol teichoic acid (n=45), linked, unsubstituted  (cytosol)

17. Teichoic acid (glucose substituted) export (rxn10195_c), EC 3.6.3.40
   Prenol-45n teichoic acid-glucose substituted + Peptidoglycan polymer (n-1 subunits) → H+ + Undecaprenylphosphate + glycerol teichoic acid (n=45), linked, glucose substituted  (cytosol)

18. methionyl aminopeptidase (rxn12644_c)
   H2O + ala-L-Thr-L ⇌ L-Alanine + L-Threonine  (cytosol)
   Genes: 1316933_._3_._peg_._983 or (1316933_._3_._peg_._1596 or 1316933_._3_._peg_._330)

19. aminopeptidase (rxn12639_c), EC 3.4.13.18
   H2O + Ala-Gln ⇌ L-Alanine + L-Glutamine  (cytosol)
   Genes: 1316933_._3_._peg_._983 or (1316933_._3_._peg_._1596 or 1316933_._3_._peg_._330)

20. aminopeptidase (rxn12633_c), EC 3.4.13.18
   H2O + ala-L-asp-L ⇌ L-Alanine + L-Aspartate  (cytosol)
   Genes: 1316933_._3_._peg_._983 or (1316933_._3_._peg_._1596 or 1316933_._3_._peg_._330)

21. aminopeptidase (rxn12642_c), EC 3.4.13.18
   H2O + Ala-His ⇌ L-Alanine + L-Histidine  (cytosol)
   Genes: 1316933_._3_._peg_._983 or (1316933_._3_._peg_._1596 or 1316933_._3_._peg_._330)

22. methionyl aminopeptidase (rxn12636_c)
   H2O + H+ + met-L-ala-L ⇌ L-Alanine + L-Methionine  (cytosol)
   Genes: 1316933_._3_._peg_._983 or (1316933_._3_._peg_._1596 or 1316933_._3_._peg_._330)

23. aminopeptidase (rxn12635_c), EC 3.4.13.18
   H2O + Gly-Met ⇌ Glycine + L-Methionine  (cytosol)
   Genes: 1316933_._3_._peg_._983 or (1316933_._3_._peg_._1596 or 1316933_._3_._peg_._330)

24. Gly-Leu aminopeptidase (rxn12845_c), EC 3.4.11.2
   H2O + Gly-Leu ⇌ Glycine + L-Leucine  (cytosol)
   Genes: 1316933_._3_._peg_._983 or (1316933_._3_._peg_._1596 or 1316933_._3_._peg_._330)

25. Glycodeoxycholate amidohydrolase (rxn03094_c), EC 3.5.1.24
   H2O + Glycodeoxycholate ⇌ Glycine + Deoxycholate  (cytosol)
   Genes: 1316933_._3_._peg_._1003

26. methionyl aminopeptidase (rxn12645_c)
   H2O + gly-asn-L ⇌ Glycine + L-Asparagine  (cytosol)
   Genes: 1316933_._3_._peg_._983 or (1316933_._3_._peg_._1596 or 1316933_._3_._peg_._330)

27. Taurodeoxycholate amidohydrolase (rxn03095_c), EC 3.5.1.24
   H2O + Taurodeoxycholate ⇌ Taurine + Deoxycholate  (cytosol)
   Genes: 1316933_._3_._peg_._1003

28. N(alpha)-Benzyloxycarbonyl-L-leucine urethanehydrolase (rxn01854_c), EC 3.5.1.64
   H2O + H+ + N(alpha)-Benzyloxycarbonyl-L-leucine ⇌ CO2 + L-Leucine + Phenylcarbinol  (cytosol)
   Genes: 1316933_._3_._peg_._1502

29. L-Histidinol:NAD+ oxidoreductase (rxn00859_c), EC 1.1.1.23
   H2O + 2 NAD + L-Histidinol ⇌ 2 NADH + 3 H+ + L-Histidine  (cytosol)
   Genes: 1316933_._3_._peg_._1381

30. thiazole phosphate synthesis (rxn09310_c)
   ATP + L-Tyrosine + L-Cysteine + 1-deoxy-D-xylulose5-phosphate → H2O + CO2 + PPi + AMP + L-Alanine + 2 H+ + 4-Methyl-5--2-phosphoethyl-thiazole + 4-Hydroxy-benzylalcohol  (cytosol)
   Genes: 1316933_._3_._peg_._1232

31. O-Acylcarnitine acylhydrolase (rxn06062_c), EC 3.1.1.28
   H2O + O-Acylcarnitine ⇌ Carboxylic acid + H+ + Carnitine  (cytosol)
   Genes: 1316933_._3_._peg_._795

32. Acyl-CoA hydrolase (rxn05824_c), EC 3.1.2.18, 3.1.2.19, 3.1.2.20
   H2O + Acyl-CoA ⇌ CoA + Carboxylic acid + 2 H+  (cytosol)
   Genes: 1316933_._3_._peg_._1873

33. palmitoyl-lipoteichoic acid synthesis (n=24), linked, glucose substituted (rxn10298_c), EC 2.4.1.52
   24 UDP-glucose + Palmitoyllipoteichoic acid (n=24), linked, unsubstituted ⇌ 24 UDP + Palmitoyllipoteichoic acid (n=24), linked, glucose substituted  (cytosol)
   Genes: 1316933_._3_._peg_._1494 or 1316933_._3_._peg_._1495 or 1316933_._3_._peg_._2201 or 1316933_._3_._peg_._2202 or 1316933_._3_._peg_._326 or 1316933_._3_._peg_._327

34. FACOAL160(ISO) (rxn05250_c), EC 6.2.1.3
   ATP + CoA + fa6 → PPi + AMP + fa6coa  (cytosol)
   Genes: 1316933_._3_._peg_._2372

35. 14-methyl-pentadecanoyl-ACP:[acyl-carrier-protein] transferase (rxn05456_c), EC 2.3.1.0
   CoA + 2 H+ + 14-methyl-pentadecanoyl-ACP ⇌ fa6coa + ACP  (cytosol)
   Genes: 1316933_._3_._peg_._2019

36. [Acyl-carrier-protein] acetyltransferase (rxn05457_c)
   CoA + Myristoyl-ACP ⇌ Myristoyl-CoA + ACP  (cytosol)
   Genes: 1316933_._3_._peg_._2019

37. stearyl-ACP:[acyl-carrier-protein] transferase (rxn05459_c), EC 2.3.1.3
   CoA + H+ + Octodecanoyl-ACP ⇌ strcoa + ACP  (cytosol)
   Genes: 1316933_._3_._peg_._2019

38. 13-methyl-tetra-decanoyl-ACP:[acyl-carrier-protein] transferase (rxn05453_c), EC 2.3.1.0
   CoA + 2 H+ + 13-methyl-tetra-decanoyl-ACP ⇌ fa3coa + ACP  (cytosol)
   Genes: 1316933_._3_._peg_._2019

39. 2-methylbutanoyl-CoA:[acyl-carrier-protein] transferase (rxn05358_c), EC 2.3.1.0
   2-Methylbutyryl-CoA + ACP ⇌ CoA + H+ + 2-methylbutyryl-ACP  (cytosol)
   Genes: 1316933_._3_._peg_._2019

40. 4-methyl-3-oxo-hexanoyl-ACP:malonyl-[acyl-carrier-protein] C-acyltransferase (decarboxylating) (rxn05359_c), EC 2.3.1.0
   Malonyl-acyl-carrierprotein- + 2-methylbutyryl-ACP → CO2 + ACP + 4-methyl-3-oxo-hexanoyl-ACP  (cytosol)
   Genes: 1316933_._3_._peg_._2017 and 1316933_._3_._peg_._2022

41. 2-methylpropionyl-CoA:[acyl-carrier-protein] transferase (rxn05408_c), EC 2.3.1.0
   Isobutyryl-CoA + ACP ⇌ CoA + H+ + isobutyryl-ACP  (cytosol)
   Genes: 1316933_._3_._peg_._2019

42. 2-methylpropionyl-ACP:malonyl-[acyl-carrier-protein] C-acyltransferase (decarboxylating) (rxn05409_c), EC 2.3.1.0
   Malonyl-acyl-carrierprotein- + isobutyryl-ACP → CO2 + ACP + 4-methyl-3-oxo-pentanoyl-ACP  (cytosol)
   Genes: 1316933_._3_._peg_._2017 and 1316933_._3_._peg_._2022

43. 14-methyl-hexa-decanoyl-ACP:[acyl-carrier-protein] transferase (rxn05452_c), EC 2.3.1.0
   CoA + 2 H+ + 14-methyl-hexa-decanoyl-ACP ⇌ fa12coa + ACP  (cytosol)
   Genes: 1316933_._3_._peg_._2019

44. anteisoheptadecanoyl-glycerol-3-phosphate O-acyltransferase (rxn10206_c), EC 2.3.1.15
   Glycerol-3-phosphate + fa12coa → CoA + 1-anteisoheptadecanoyl-sn-glycerol 3-phosphate  (cytosol)

45. anteisoheptadecanoyl-1-acylglycerol-3-phosphate O-acyltransferase (rxn10215_c), EC 2.3.1.51
   fa12coa + 1-anteisoheptadecanoyl-sn-glycerol 3-phosphate → CoA + H+ + 1,2-dianteisoheptadecanoyl-sn-glycerol 3-phosphate  (cytosol)

46. anteisoheptadecanoyl-Diacylglycerol kinase (rxn10254_c), EC 2.7.1.107
   ATP + 1,2-Dianteisoheptadecanoyl-sn-glycerol ⇌ ADP + 1,2-dianteisoheptadecanoyl-sn-glycerol 3-phosphate  (cytosol)
   Genes: 1316933_._3_._peg_._1464

47. anteisoheptadecanoyl-phosphatidate cytidylyltransferase (rxn10221_c), EC 2.7.7.41
   CTP + 1,2-dianteisoheptadecanoyl-sn-glycerol 3-phosphate ⇌ PPi + H+ + CDP-1,2-dianteisoheptadecanoylglycerol  (cytosol)
   Genes: 1316933_._3_._peg_._1532

48. anteisoheptadecanoyl-CDPdiacylglycerol:sn-glycerol-3-phosphate 3-phosphatidyltransferase (rxn10260_c), EC 2.7.8.5
   Glycerol-3-phosphate + CDP-1,2-dianteisoheptadecanoylglycerol ⇌ CMP + Dianteisoheptadecanoylphosphatidylglycerophosphate  (cytosol)
   Genes: 1316933_._3_._peg_._809

49. anteisoheptadecanoyl-Phosphatidylglycerophosphate phosphohydrolase (rxn10266_c), EC 3.1.3.27
   H2O + Dianteisoheptadecanoylphosphatidylglycerophosphate → Phosphate + H+ + Dianteisoheptadecanoylphosphatidylglycerol  (cytosol)

50. anteisoheptadecanoyl-cardiolipin synthase (rxn10338_c)
   2 Dianteisoheptadecanoylphosphatidylglycerol → Glycerol + Anteisoheptadecanoylcardiolipin (B. subtilis)  (cytosol)

51. Glycerophosphodiester phosphodiesterase (Glycerophosphoglycerol) (rxn08669_c), EC 3.1.4.46
   H2O + Glycerophosphoglycerol ⇌ H+ + Glycerol-3-phosphate + Glycerol  (cytosol)
   Genes: 1316933_._3_._peg_._1696 or 1316933_._3_._peg_._2700 or 1316933_._3_._peg_._740

52. isopentadecanoyl-CDPdiacylglycerol:sn-glycerol-3-phosphate 3-phosphatidyltransferase (rxn10262_c), EC 2.7.8.5
   Glycerol-3-phosphate + CDP-1,2-diisopentadecanoylglycerol ⇌ CMP + Diisopentadecanoylphosphatidylglycerophosphate  (cytosol)
   Genes: 1316933_._3_._peg_._809

53. anteisopentadecanoyl-CDPdiacylglycerol:sn-glycerol-3-phosphate 3-phosphatidyltransferase (rxn10263_c), EC 2.7.8.5
   Glycerol-3-phosphate + CDP-1,2-dianteisopentadecanoylglycerol ⇌ CMP + Dianteisopentadecanoylphosphatidylglycerophosphate  (cytosol)
   Genes: 1316933_._3_._peg_._809

54. Phosphatidylglycerol synthase (n-C16:0) (rxn09111_c), EC 2.7.8.5
   Glycerol-3-phosphate + CDP-1,2-dihexadecanoylglycerol ⇌ CMP + Phosphatidylglycerophosphate dihexadecanoyl  (cytosol)
   Genes: 1316933_._3_._peg_._809

55. Phosphatidylglycerol synthase (n-C18:1) (rxn09114_c), EC 2.7.8.5
   Glycerol-3-phosphate + CDP-1,2-dioctadec-11-enoylglycerol ⇌ CMP + Phosphatidylglycerophosphate dioctadec-11-enoyl  (cytosol)
   Genes: 1316933_._3_._peg_._809

56. isohexadecanoyl-CDPdiacylglycerol:sn-glycerol-3-phosphate 3-phosphatidyltransferase (rxn10264_c), EC 2.7.8.5
   Glycerol-3-phosphate + CDP-1,2-diisohexadecanoylglycerol ⇌ CMP + Diisohexadecanoylphosphatidylglycerophosphate  (cytosol)
   Genes: 1316933_._3_._peg_._809

57. glycerol-3-phosphate dehydrogenase (menaquinone-8) (rxn08557_c), EC 1.1.99.5
   Glycerol-3-phosphate + Menaquinone 8 → Glycerone-phosphate + Menaquinol 8  (cytosol)
   Genes: 1316933_._3_._peg_._586

58. Phosphatidylglycerol synthase (n-C18:0) (rxn09113_c), EC 2.7.8.5
   Glycerol-3-phosphate + CDP-1,2-dioctadecanoylglycerol ⇌ CMP + Phosphatidylglycerophosphate dioctadecanoyl  (cytosol)
   Genes: 1316933_._3_._peg_._809

59. Phosphatidylglycerol synthase (n-C14:1) (rxn09110_c), EC 2.7.8.5
   Glycerol-3-phosphate + CDP-1,2-ditetradec-7-enoylglycerol ⇌ CMP + Phosphatidylglycerophosphate ditetradec-7-enoyl  (cytosol)
   Genes: 1316933_._3_._peg_._809

60. Phosphatidylglycerol synthase (n-C14:0) (rxn09109_c), EC 2.7.8.5
   Glycerol-3-phosphate + CDP-1,2-ditetradecanoylglycerol ⇌ CMP + Phosphatidylglycerophosphate ditetradecanoyl  (cytosol)
   Genes: 1316933_._3_._peg_._809

61. isoheptadecanoyl-CDPdiacylglycerol:sn-glycerol-3-phosphate 3-phosphatidyltransferase (rxn10259_c), EC 2.7.8.5
   Glycerol-3-phosphate + CDP-1,2-diisoheptadecanoylglycerol ⇌ CMP + Diisoheptadecanoylphosphatidylglycerophosphate  (cytosol)
   Genes: 1316933_._3_._peg_._809

62. isoheptadecanoyl-Phosphatidylglycerophosphate phosphohydrolase (rxn10265_c), EC 3.1.3.27
   H2O + Diisoheptadecanoylphosphatidylglycerophosphate → Phosphate + H+ + Diisoheptadecanoylphosphatidylglycerol  (cytosol)

63. isoheptadecanoyl-cardiolipin synthase (rxn10337_c)
   2 Diisoheptadecanoylphosphatidylglycerol → Glycerol + Isoheptadecanoylcardiolipin (B. subtilis)  (cytosol)

64. isotetradecanoyl-CDPdiacylglycerol:sn-glycerol-3-phosphate 3-phosphatidyltransferase (rxn10261_c), EC 2.7.8.5
   Glycerol-3-phosphate + CDP-1,2-diisotetradecanoylglycerol ⇌ CMP + Diisotetradecanoylphosphatidylglycerophosphate  (cytosol)
   Genes: 1316933_._3_._peg_._809

65. Phosphatidylglycerol synthase (n-C12:0) (rxn09108_c), EC 2.7.8.5
   Glycerol-3-phosphate + CDP-1,2-didodecanoylglycerol ⇌ CMP + Phosphatidylglycerophosphate didodecanoyl  (cytosol)
   Genes: 1316933_._3_._peg_._809

66. Phosphatidylglycerol synthase (n-C16:1) (rxn09112_c), EC 2.7.8.5
   Glycerol-3-phosphate + CDP-1,2-dihexadec-9-enoylglycerol ⇌ CMP + Phosphatidylglycerophosphate dihexadec-9-enoyl  (cytosol)
   Genes: 1316933_._3_._peg_._809

67. Lysophospholipase L2 (2-acylglycerophosphotidate, n-C18:0) (rxn08822_c), EC 3.1.1.5
   2 H+ + Glycerol-3-phosphate + ocdca → H2O + 2-octadecanoyl-sn-glycerol 3-phosphate  (cytosol)

68. Phospholipase A1 (phosphatidate, n-C18:0) (periplasm) (rxn09128_c), EC 3.1.1.32
   H+ + ocdca + 2-octadecanoyl-sn-glycerol 3-phosphate → H2O + 1,2-dioctadecanoyl-sn-glycerol 3-phosphate  (cytosol)

69. CDP-diacylglycerol synthetase (n-C18:0) (rxn08311_c), EC 2.7.7.41
   CTP + 1,2-dioctadecanoyl-sn-glycerol 3-phosphate ⇌ PPi + H+ + CDP-1,2-dioctadecanoylglycerol  (cytosol)
   Genes: 1316933_._3_._peg_._1532

70. diacylglycerol kinase (n-C18:0) (rxn08299_c), EC 2.7.1.107
   ATP + 1,2-Diacyl-sn-glycerol dioctadecanoyl ⇌ ADP + 1,2-dioctadecanoyl-sn-glycerol 3-phosphate  (cytosol)
   Genes: 1316933_._3_._peg_._1464

71. isoheptadecanoyl-glycerol-3-phosphate O-acyltransferase (rxn10205_c), EC 2.3.1.15
   Glycerol-3-phosphate + fa11coa → CoA + 1-isoheptadecanoyl-sn-glycerol 3-phosphate  (cytosol)

72. isoheptadecanoyl-1-acylglycerol-3-phosphate O-acyltransferase (rxn10214_c), EC 2.3.1.51
   fa11coa + 1-isoheptadecanoyl-sn-glycerol 3-phosphate → CoA + H+ + 1,2-diisoheptadecanoyl-sn-glycerol 3-phosphate  (cytosol)

73. isoheptadecanoyl-Diacylglycerol kinase (rxn10253_c), EC 2.7.1.107
   ATP + 1,2-Diisoheptadecanoyl-sn-glycerol ⇌ ADP + 1,2-diisoheptadecanoyl-sn-glycerol 3-phosphate  (cytosol)
   Genes: 1316933_._3_._peg_._1464

74. isoheptadecanoyl-phosphatidate cytidylyltransferase (rxn10220_c), EC 2.7.7.41
   CTP + 1,2-diisoheptadecanoyl-sn-glycerol 3-phosphate ⇌ PPi + H+ + CDP-1,2-diisoheptadecanoylglycerol  (cytosol)
   Genes: 1316933_._3_._peg_._1532

75. isoheptadecanoyl-CDPdiacylglycerol-serine O-phosphatidyltransferase (rxn10226_c), EC 2.7.8.8
   L-Serine + CDP-1,2-diisoheptadecanoylglycerol → CMP + 2 H+ + Diisoheptadecanoylphosphatidylserine  (cytosol)

76. isoheptadecanoyl-phosphatidylserine decarboxylase (rxn10232_c), EC 4.1.1.65
   2 H+ + Diisoheptadecanoylphosphatidylserine → CO2 + Diisoheptadecanoylphosphatidylethanolamine  (cytosol)

77. anteisoheptadecanoyl-CDPdiacylglycerol-serine O-phosphatidyltransferase (rxn10227_c), EC 2.7.8.8
   L-Serine + CDP-1,2-dianteisoheptadecanoylglycerol → CMP + 2 H+ + Dianteisoheptadecanoylphosphatidylserine  (cytosol)

78. anteisoheptadecanoyl-phosphatidylserine decarboxylase (rxn10233_c), EC 4.1.1.65
   2 H+ + Dianteisoheptadecanoylphosphatidylserine → CO2 + Dianteisoheptadecanoylphosphatidylethanolamine  (cytosol)

79. 12-methyl-tetra-decanoyl-ACP:[acyl-carrier-protein] transferase (rxn05451_c), EC 2.3.1.0
   CoA + 2 H+ + 12-methyl-tetra-decanoyl-ACP ⇌ fa4coa + ACP  (cytosol)
   Genes: 1316933_._3_._peg_._2019

80. 12-methyl-tridecanoyl-ACP:[acyl-carrier-protein] transferase (rxn05455_c), EC 2.3.1.0
   CoA + 2 H+ + 12-methyl-tridecanoyl-ACP ⇌ fa1coa + ACP  (cytosol)
   Genes: 1316933_._3_._peg_._2019

81. 15-methyl-hexa-decanoyl-ACP:[acyl-carrier-protein] transferase (rxn05454_c), EC 2.3.1.0
   CoA + 2 H+ + 15-methyl-hexa-decanoyl-ACP ⇌ fa11coa + ACP  (cytosol)
   Genes: 1316933_._3_._peg_._2019

82. 3-methylbutanoyl-CoA:[acyl-carrier-protein] transferase (rxn05383_c), EC 2.3.1.0
   Isovaleryl-CoA + ACP ⇌ CoA + H+ + isovaleryl-ACP  (cytosol)
   Genes: 1316933_._3_._peg_._2019

83. 3-methylbutanoyl-ACP:malonyl-[acyl-carrier-protein] C-acyltransferase (decarboxylating) (rxn05384_c), EC 2.3.1.0
   Malonyl-acyl-carrierprotein- + isovaleryl-ACP → CO2 + ACP + 5-methyl-3-oxo-hexanoyl-ACP  (cytosol)
   Genes: 1316933_._3_._peg_._2017 and 1316933_._3_._peg_._2022

84. 5-methyl-3-oxo-hexanoyl-ACP:NADP+ oxidoreductase (rxn05385_c), EC 1.1.1.0
   NADPH + H+ + 5-methyl-3-oxo-hexanoyl-ACP → NADP + 5-methyl-3-hydroxy-hexanoyl-ACP  (cytosol)

85. 5-methyl-3-hydroxy-hexanoyl-ACP hydro-lyase (rxn05386_c), EC 4.2.1.0
   5-methyl-3-hydroxy-hexanoyl-ACP → H2O + 5-methyl-trans-hex-2-enoyl-ACP  (cytosol)

86. 5-methyl-trans-hex-2-enoyl-ACP:NADP+ oxidoreductase (A-specific) (rxn05387_c), EC 1.3.1.0
   NADPH + H+ + 5-methyl-trans-hex-2-enoyl-ACP → NADP + 5-methyl-hexanoyl-ACP  (cytosol)

87. 5-methyl-hexanoyl-ACP:malonyl-[acyl-carrier-protein] C-acyltransferase (decarboxylating) (rxn05388_c), EC 2.3.1.0
   Malonyl-acyl-carrierprotein- + 5-methyl-hexanoyl-ACP → CO2 + ACP + 7-methyl-3-oxo-octanoyl-ACP  (cytosol)
   Genes: 1316933_._3_._peg_._2017 and 1316933_._3_._peg_._2022

88. 7-methyl-3-oxo-octanoyl-ACP:NADP+ oxidoreductase (rxn05389_c), EC 1.1.1.0
   NADPH + H+ + 7-methyl-3-oxo-octanoyl-ACP → NADP + 7-methyl-3-hydroxy-octanoyl-ACP  (cytosol)

89. 7-methyl-3-hydroxy-octanoyl-ACP hydro-lyase (rxn05390_c), EC 4.2.1.0
   7-methyl-3-hydroxy-octanoyl-ACP → H2O + 7-methyl-trans-oct-2-enoyl-ACP  (cytosol)

90. 7-methyl-trans-oct-2-enoyl-ACP:NAD+ oxidoreductase (A-specific) (rxn05440_c), EC 1.3.1.0
   NADH + H+ + 7-methyl-trans-oct-2-enoyl-ACP → NAD + 7-methyl-octanoyl-ACP  (cytosol)

91. 7-methyl-octanoyl-ACP:malonyl-[acyl-carrier-protein] C-acyltransferase (decarboxylating) (rxn05392_c), EC 2.3.1.0
   Malonyl-acyl-carrierprotein- + 7-methyl-octanoyl-ACP → CO2 + ACP + 9-methyl-3-oxo-decanoyl-ACP  (cytosol)
   Genes: 1316933_._3_._peg_._2017 and 1316933_._3_._peg_._2022

92. 9-methyl-3-oxo-decanoyl-ACP:NADP+ oxidoreductase (rxn05393_c), EC 1.1.1.0
   NADPH + H+ + 9-methyl-3-oxo-decanoyl-ACP → NADP + 9-methyl-3-hydroxy-decanoyl-ACP  (cytosol)

93. 9-methyl-3-hydroxy-decanoyl-ACP hydro-lyase (rxn05394_c), EC 4.2.1.0
   9-methyl-3-hydroxy-decanoyl-ACP → H2O + 9-methyl-trans-dec-2-enoyl-ACP  (cytosol)

94. 9-methyl-trans-dec-2-enoyl-ACP:NADP+ oxidoreductase (A-specific) (rxn05395_c), EC 1.3.1.0
   NADPH + H+ + 9-methyl-trans-dec-2-enoyl-ACP → NADP + 9-methyl-decanoyl-ACP  (cytosol)

95. 9-methyl-decanoyl-ACP:malonyl-[acyl-carrier-protein] C-acyltransferase (decarboxylating) (rxn05396_c), EC 2.3.1.0
   Malonyl-acyl-carrierprotein- + 9-methyl-decanoyl-ACP → CO2 + ACP + 11-methyl-3-oxo-dodecanoyl-ACP  (cytosol)
   Genes: 1316933_._3_._peg_._2017 and 1316933_._3_._peg_._2022

96. 11-methyl-3-oxo-dodecanoyl-ACP:NADP+ oxidoreductase (rxn05397_c), EC 1.1.1.0
   NADPH + H+ + 11-methyl-3-oxo-dodecanoyl-ACP → NADP + 11-methyl-3-hydroxy-dodecanoyl-ACP  (cytosol)

97. 11-methyl-3-hydroxy-dodecanoyl-ACP hydro-lyase (rxn05398_c), EC 4.2.1.0
   11-methyl-3-hydroxy-dodecanoyl-ACP → H2O + 11-methyl-trans-dodec-2-enoyl-ACP  (cytosol)

98. 11-methyl-trans-dodec-2-enoyl-ACP:NAD+ oxidoreductase (A-specific) (rxn05442_c), EC 1.3.1.0
   NADH + H+ + 11-methyl-trans-dodec-2-enoyl-ACP → NAD + 11-methyl-dodecanoyl-ACP  (cytosol)

99. 11-methyl-dodecanoyl-ACP:malonyl-[acyl-carrier-protein] C-acyltransferase (decarboxylating) (rxn05400_c), EC 2.3.1.0
   Malonyl-acyl-carrierprotein- + 11-methyl-dodecanoyl-ACP → CO2 + ACP + 13-methyl-3-oxo-tetra-decanoyl-ACP  (cytosol)
   Genes: 1316933_._3_._peg_._2017 and 1316933_._3_._peg_._2022

100. 13-methyl-3-oxo-tetra-decanoyl-ACP:NADP+ oxidoreductase (rxn05401_c), EC 1.1.1.0
   NADPH + H+ + 13-methyl-3-oxo-tetra-decanoyl-ACP → NADP + 13-methyl-3-hydroxy-tetra-decanoyl-ACP  (cytosol)

101. 13-methyl-3-hydroxy-tetra-decanoyl-ACP hydro-lyase (rxn05402_c), EC 4.2.1.0
   13-methyl-3-hydroxy-tetra-decanoyl-ACP → H2O + 13-methyl-trans-tetra-dec-2-enoyl-ACP  (cytosol)

102. 13-methyl-trans-tetra-dec-2-enoyl-ACP:NADP+ oxidoreductase (A-specific) (rxn05403_c), EC 1.3.1.0
   NADPH + H+ + 13-methyl-trans-tetra-dec-2-enoyl-ACP → NADP + 13-methyl-tetra-decanoyl-ACP  (cytosol)

103. 13-methyl-tetra-decanoyl-ACP:malonyl-[acyl-carrier-protein] C-acyltransferase (decarboxylating) (rxn05404_c), EC 2.3.1.0
   Malonyl-acyl-carrierprotein- + 13-methyl-tetra-decanoyl-ACP → CO2 + ACP + 15-methyl-3-oxo-hexa-decanoyl-ACP  (cytosol)
   Genes: 1316933_._3_._peg_._2017 and 1316933_._3_._peg_._2022

104. 15-methyl-3-oxo-hexa-decanoyl-ACP:NADP+ oxidoreductase (rxn05405_c), EC 1.1.1.0
   NADPH + H+ + 15-methyl-3-oxo-hexa-decanoyl-ACP → NADP + 15-methyl-3-hydroxy-hexa-decanoyl-ACP  (cytosol)

105. 15-methyl-3-hydroxy-hexa-decanoyl-ACP hydro-lyase (rxn05406_c), EC 4.2.1.0
   15-methyl-3-hydroxy-hexa-decanoyl-ACP → H2O + 15-methyl-trans-hexa-dec-2-enoyl-ACP  (cytosol)

106. 15-methyl-trans-hexa-dec-2-enoyl-ACP:NAD+ oxidoreductase (A-specific) (rxn05444_c), EC 1.3.1.0
   NADH + H+ + 15-methyl-trans-hexa-dec-2-enoyl-ACP → NAD + 15-methyl-hexa-decanoyl-ACP  (cytosol)

107. 4-methyl-3-oxo-hexanoyl-ACP:NADP+ oxidoreductase (rxn05360_c), EC 1.1.1.0
   NADPH + H+ + 4-methyl-3-oxo-hexanoyl-ACP → NADP + 4-methyl-3-hydroxy-hexanoyl-ACP  (cytosol)

108. 4-methyl-3-hydroxy-hexanoyl-ACP hydro-lyase (rxn05361_c), EC 4.2.1.0
   4-methyl-3-hydroxy-hexanoyl-ACP → H2O + 4-methyl-trans-hex-2-enoyl-ACP  (cytosol)

109. 4-methyl-trans-hex-2-enoyl-ACP:NADP+ oxidoreductase (A-specific) (rxn05362_c), EC 1.3.1.0
   NADPH + H+ + 4-methyl-trans-hex-2-enoyl-ACP → NADP + 4-methyl-hexanoyl-ACP  (cytosol)

110. 4-methyl-hexanoyl-ACP:malonyl-[acyl-carrier-protein] C-acyltransferase (decarboxylating) (rxn05363_c), EC 2.3.1.0
   Malonyl-acyl-carrierprotein- + 4-methyl-hexanoyl-ACP → CO2 + ACP + 6-methyl-3-oxo-octanoyl-ACP  (cytosol)
   Genes: 1316933_._3_._peg_._2017 and 1316933_._3_._peg_._2022

111. 6-methyl-3-oxo-octanoyl-ACP:NADP+ oxidoreductase (rxn05364_c), EC 1.1.1.0
   NADPH + H+ + 6-methyl-3-oxo-octanoyl-ACP → NADP + 6-methyl-3-hydroxy-octanoyl-ACP  (cytosol)

112. 6-methyl-3-hydroxy-octanoyl-ACP hydro-lyase (rxn05365_c), EC 4.2.1.0
   6-methyl-3-hydroxy-octanoyl-ACP → H2O + 6-methyl-trans-oct-2-enoyl-ACP  (cytosol)

113. 6-methyl-trans-oct-2-enoyl-ACP:NAD+ oxidoreductase (A-specific) (rxn05434_c), EC 1.3.1.0
   NADH + H+ + 6-methyl-trans-oct-2-enoyl-ACP → NAD + 6-methyl-octanoyl-ACP  (cytosol)

114. 6-methyl-octanoyl-ACP:malonyl-[acyl-carrier-protein] C-acyltransferase (decarboxylating) (rxn05367_c), EC 2.3.1.0
   Malonyl-acyl-carrierprotein- + 6-methyl-octanoyl-ACP → CO2 + ACP + 8-methyl-3-oxo-decanoyl-ACP  (cytosol)
   Genes: 1316933_._3_._peg_._2017 and 1316933_._3_._peg_._2022

115. 8-methyl-3-oxo-decanoyl-ACP:NADP+ oxidoreductase (rxn05368_c), EC 1.1.1.0
   NADPH + H+ + 8-methyl-3-oxo-decanoyl-ACP → NADP + 8-methyl-3-hydroxy-decanoyl-ACP  (cytosol)

116. 8-methyl-3-hydroxy-decanoyl-ACP hydro-lyase (rxn05369_c), EC 4.2.1.0
   8-methyl-3-hydroxy-decanoyl-ACP → H2O + 8-methyl-trans-dec-2-enoyl-ACP  (cytosol)

117. 8-methyl-trans-dec-2-enoyl-ACP:NADP+ oxidoreductase (A-specific) (rxn05370_c), EC 1.3.1.0
   NADPH + H+ + 8-methyl-trans-dec-2-enoyl-ACP → NADP + 8-methyl-decanoyl-ACP  (cytosol)

118. 8-methyl-decanoyl-ACP:malonyl-[acyl-carrier-protein] C-acyltransferase (decarboxylating) (rxn05371_c), EC 2.3.1.0
   Malonyl-acyl-carrierprotein- + 8-methyl-decanoyl-ACP → CO2 + ACP + 10-methyl-3-oxo-dodecanoyl-ACP  (cytosol)
   Genes: 1316933_._3_._peg_._2017 and 1316933_._3_._peg_._2022

119. 10-methyl-3-oxo-dodecanoyl-ACP:NADP+ oxidoreductase (rxn05372_c), EC 1.1.1.0
   NADPH + H+ + 10-methyl-3-oxo-dodecanoyl-ACP → NADP + 10-methyl-3-hydroxy-dodecanoyl-ACP  (cytosol)

120. 10-methyl-3-hydroxy-dodecanoyl-ACP hydro-lyase (rxn05373_c), EC 4.2.1.0
   10-methyl-3-hydroxy-dodecanoyl-ACP → H2O + 10-methyl-trans-dodec-2-enoyl-ACP  (cytosol)

121. 10-methyl-trans-dodec-2-enoyl-ACP:NADP+ oxidoreductase (A-specific) (rxn05374_c), EC 1.3.1.0
   NADPH + H+ + 10-methyl-trans-dodec-2-enoyl-ACP → NADP + 10-methyl-dodecanoyl-ACP  (cytosol)

122. 10-methyl-dodecanoyl-ACP:malonyl-[acyl-carrier-protein] C-acyltransferase (decarboxylating) (rxn05375_c), EC 2.3.1.0
   Malonyl-acyl-carrierprotein- + 10-methyl-dodecanoyl-ACP → CO2 + ACP + 12-methyl-3-oxo-tetra-decanoyl-ACP  (cytosol)
   Genes: 1316933_._3_._peg_._2017 and 1316933_._3_._peg_._2022

123. 12-methyl-3-oxo-tetra-decanoyl-ACP:NADP+ oxidoreductase (rxn05376_c), EC 1.1.1.0
   NADPH + H+ + 12-methyl-3-oxo-tetra-decanoyl-ACP → NADP + 12-methyl-3-hydroxy-tetra-decanoyl-ACP  (cytosol)

124. 12-methyl-3-hydroxy-tetra-decanoyl-ACP hydro-lyase (rxn05377_c), EC 4.2.1.0
   12-methyl-3-hydroxy-tetra-decanoyl-ACP → H2O + 12-methyl-trans-tetra-dec-2-enoyl-ACP  (cytosol)

125. 12-methyl-trans-tetra-dec-2-enoyl-ACP:NAD+ oxidoreductase (A-specific) (rxn05437_c), EC 1.3.1.0
   NADH + H+ + 12-methyl-trans-tetra-dec-2-enoyl-ACP → NAD + 12-methyl-tetra-decanoyl-ACP  (cytosol)

126. 12-methyl-tetra-decanoyl-ACP:malonyl-[acyl-carrier-protein] C-acyltransferase (decarboxylating) (rxn05379_c), EC 2.3.1.0
   Malonyl-acyl-carrierprotein- + 12-methyl-tetra-decanoyl-ACP → CO2 + ACP + 14-methyl-3-oxo-hexa-decanoyl-ACP  (cytosol)
   Genes: 1316933_._3_._peg_._2017 and 1316933_._3_._peg_._2022

127. 14-methyl-3-oxo-hexa-decanoyl-ACP:NADP+ oxidoreductase (rxn05380_c), EC 1.1.1.0
   NADPH + H+ + 14-methyl-3-oxo-hexa-decanoyl-ACP → NADP + 14-methyl-3-hydroxy-hexa-decanoyl-ACP  (cytosol)

128. 14-methyl-3-hydroxy-hexa-decanoyl-ACP hydro-lyase (rxn05381_c), EC 4.2.1.0
   14-methyl-3-hydroxy-hexa-decanoyl-ACP → H2O + 14-methyl-trans-hexa-dec-2-enoyl-ACP  (cytosol)

129. 14-methyl-trans-hexa-dec-2-enoyl-ACP:NAD+ oxidoreductase (A-specific) (rxn05438_c), EC 1.3.1.0
   NADH + H+ + 14-methyl-trans-hexa-dec-2-enoyl-ACP → NAD + 14-methyl-hexa-decanoyl-ACP  (cytosol)

130. DNA replication (rxn13783_c)
   → DNA replication  (cytosol)
   Genes: (1316933_._3_._peg_._1031 or 1316933_._3_._peg_._11 or 1316933_._3_._peg_._9) and 1316933_._3_._peg_._1 and 1316933_._3_._peg_._1269 and 1316933_._3_._peg_._1306 and 1316933_._3_._peg_._1313 and 1316933_._3_._peg_._1314 and 1316933_._3_._peg_._1325 and 1316933_._3_._peg_._1346 and 1316933_._3_._peg_._1354 and 1316933_._3_._peg_._1355 and 1316933_._3_._peg_._1558 and 1316933_._3_._peg_._1579 and 1316933_._3_._peg_._1659 and 1316933_._3_._peg_._2 and 1316933_._3_._peg_._2175 and 1316933_._3_._peg_._2181 and 1316933_._3_._peg_._6 and 1316933_._3_._peg_._7 and 1316933_._3_._peg_._949

131. ATP:guanidinoethyyl-methyl-phosphate phosphotransferase (rxn03046_c), EC 2.7.3.7
   ATP + Guanidinoethyl methyl phosphate ⇌ ADP + H+ + N'-Phosphoguanidinoethyl methyl phosphate  (cytosol)
   Genes: 1316933_._3_._peg_._2539

132. ATP:D-ribose-5-phosphate 1-phosphotransferase (rxn00771_c), EC 2.7.1.18
   ATP + H+ + ribose-5-phosphate ⇌ ADP + Ribose 1,5-bisphosphate  (cytosol)
   Genes: 1316933_._3_._peg_._1094

133. isopentadecanoyl-lipoteichoic acid synthesis (n=24), linked, glucose substituted (rxn10304_c), EC 2.4.1.52
   24 UDP-glucose + Isopentadecanoyllipoteichoic acid (n=24), linked, unsubstituted ⇌ 24 UDP + Isopentadecanoyllipoteichoic acid (n=24), linked, glucose substituted  (cytosol)
   Genes: 1316933_._3_._peg_._1494 or 1316933_._3_._peg_._1495 or 1316933_._3_._peg_._2201 or 1316933_._3_._peg_._2202 or 1316933_._3_._peg_._326 or 1316933_._3_._peg_._327

134. rxn03463 (rxn03463_c), EC 2.4.99.8
   CMP-N-acetylneuraminate + GT1a ⇌ CMP + H+ + GQ1  (cytosol)
   Genes: 1316933_._3_._peg_._1588

135. Acylneuraminyl hydrolase (rxn03465_c), EC 3.2.1.18
   Neu5Ac + GT1b ⇌ H2O + GQ1  (cytosol)
   Genes: 1316933_._3_._peg_._630

136. Lactose galactohydrolase (rxn00816_c), EC 3.2.1.108, 3.2.1.23
   H2O + LACT ⇌ D-Glucose + Galactose  (cytosol)
   Genes: (1316933_._3_._peg_._314 or 1316933_._3_._peg_._315) or (1316933_._3_._peg_._314 or 1316933_._3_._peg_._315)

137. Maltodextrin glucosidase (maltopentaose) (rxn08934_c)
   H2O + Maltopentaose ⇌ D-Glucose + Maltotetraose  (cytosol)
   Genes: 1316933_._3_._peg_._2620 or 1316933_._3_._peg_._404

138. D-Glucose-1-phosphate:D-glucose-1-phosphate 6-phosphotransferase (rxn00013_c), EC 2.7.1.41
   2 H+ + 2 Glucose-1-phosphate ⇌ D-Glucose + D-glucose-1,6-biphosphate  (cytosol)
   Genes: 1316933_._3_._peg_._2636 or 1316933_._3_._peg_._49 or 1316933_._3_._peg_._56

139. Maltodextrin glucosidase (maltohexaose) (rxn08935_c)
   H2O + Maltohexaose ⇌ D-Glucose + Maltopentaose  (cytosol)
   Genes: 1316933_._3_._peg_._2620 or 1316933_._3_._peg_._404

140. Maltodextrin glucosidase (maltotetraose) (rxn08933_c)
   H2O + Maltotetraose ⇌ D-Glucose + Amylotriose  (cytosol)
   Genes: 1316933_._3_._peg_._2620 or 1316933_._3_._peg_._404

141. D-glucose aldose-ketose-isomerase (rxn00223_c), EC 5.3.1.5
   D-Glucose ⇌ D-Fructose  (cytosol)
   Genes: 1316933_._3_._peg_._1014 or 1316933_._3_._peg_._1066

142. Maltodextrin glucosidase (maltoheptaose) (rxn08936_c)
   H2O + Maltoheptaose ⇌ D-Glucose + Maltohexaose  (cytosol)
   Genes: 1316933_._3_._peg_._2620 or 1316933_._3_._peg_._404

143. beta-glucosidase (methyl-alpha-D-glucoside) (rxn09978_c), EC 3.2.1.21
   H2O + alpha-Methyl-D-glucoside ⇌ D-Glucose + Methanol  (cytosol)
   Genes: 1316933_._3_._peg_._630

144. beta-glucosidase (rxn09979_c), EC 3.2.1.21
   H2O + beta-Methylglucoside ⇌ D-Glucose + Methanol  (cytosol)
   Genes: 1316933_._3_._peg_._630

145. Gal-beta1->3GalNAc-beta1->4Gal-beta1->4Glc-beta1->1'Cer galactohydrolase (rxn03462_c), EC 3.2.1.23
   H2O + GA1 ⇌ Galactose + GA2  (cytosol)
   Genes: 1316933_._3_._peg_._314 or 1316933_._3_._peg_._315

146. rxn06752 (rxn06752_c), EC 3.2.1.18
   H2O + GM2 ⇌ Neu5Ac + GA2  (cytosol)
   Genes: 1316933_._3_._peg_._630

147. rxn06394 (rxn06394_c), EC 3.2.1.18
   Neu5Ac + LacCer ⇌ H2O + GM3  (cytosol)
   Genes: 1316933_._3_._peg_._630

148. rxn03467 (rxn03467_c), EC 3.2.1.18
   H2O + GT1b ⇌ Neu5Ac + GD1b  (cytosol)
   Genes: 1316933_._3_._peg_._630

149. rxn06760 (rxn06760_c), EC 3.2.1.18
   Neu5Ac + GM1 ⇌ H2O + GD1a  (cytosol)
   Genes: 1316933_._3_._peg_._630

150. rxn03185 (rxn03185_c), EC 2.4.99.8
   CMP-N-acetylneuraminate + GD1a ⇌ CMP + H+ + GT1b  (cytosol)
   Genes: 1316933_._3_._peg_._1588

151. rxn06759 (rxn06759_c), EC 2.4.99.8
   CMP-N-acetylneuraminate + GM1 ⇌ CMP + H+ + GD1b  (cytosol)
   Genes: 1316933_._3_._peg_._1588